Drug metabolism in Streptococcus sanguinis SK405
Subsystem of AGORA2 Streptococcus sanguinis SK405, a genome-scale metabolic model of Streptococcus sanguinis SK405, version 2.01. It holds 4 reactions and 2 genes.

1. Chloramphenicol Microbiota nitroreduction
   Chloramphenicol + H+ + NADPH <=> H2O + NADP+ + Nitrosochloramphenicol  (cytosol)
   Genes: 888817.3.500.peg

2. Clonazepam Microbiota nitroreduction
   Clonazepam + 3 H+ + 3 NADPH <=> 7-Aminoclonazepam + 2 H2O + 3 NADP+  (cytosol)
   Genes: 888817.3.500.peg

3. Cytidine Deaminase (Gemcitabine)
   Gemcitabine + H2O + H+ => 2,2-Difluorodeoxyuridine + Ammonium  (cytosol)
   Genes: 888817.3.735.peg

4. Nitrazepam Microbiota nitroreduction
   3 H+ + 3 NADPH + Nitrazepam, Benzalin, Neozepam <=> 7-Amino Nitrozepam + 2 H2O + 3 NADP+  (cytosol)
   Genes: 888817.3.500.peg

Genes: 888817.3.500.peg, 888817.3.735.peg